Ubiquinone and other terpenoid-quinone biosynthesis in Bacillus thuringiensis serovar kurstaki str T03a001
Subsystem of AGORA2 Bacillus thuringiensis serovar kurstaki str T03a001, a genome-scale metabolic model of Bacillus thuringiensis serovar kurstaki str T03a001, version 2.01. It holds 21 reactions and 12 genes.

1. S-adenosylmethione:2-demthylmenaquinole methyltransferase (menaquinone 8), EC 2.1.1.163
   2-Demethylmenaquinol 8 + S-Adenosyl-L-methionine → S-Adenosyl-L-homocysteine + proton + Menaquinol 8  (cytosol)
   MetaNetX MNXR710

2. 2-heptaprenyl-1,4-naphthoquinone methyltransferase (EC 2.1.1.163), EC 2.1.1.-
   S-Adenosyl-L-methionine + Demethylphylloquinone ⇌ S-Adenosyl-L-homocysteine + proton + phylloquinone  (cytosol)
   Genes: BTHUR0006_RS15440 or BTHUR0006_RS02960
   MetaNetX MNXR74897

3. Chorismate pyruvate lyase, EC 4.1.3.40
   chorismate → 4-hydroxybenzoate + Pyruvate  (cytosol)
   MetaNetX MNXR1161

4. Hydroxybenzoate octaprenyltransferase, EC 2.5.1.39
   4-hydroxybenzoate + all-trans-Octaprenyl diphosphate → 3-Octaprenyl-4-hydroxybenzoate + Diphosphate  (cytosol)
   MetaNetX MNXR55621

5. Octaprenyl-hydroxybenzoate decarboxylase, EC 4.1.1.-
   3-Octaprenyl-4-hydroxybenzoate + proton → 2-Octaprenylphenol + Carbon dioxide  (cytosol)
   MetaNetX MNXR3978

6. 2-Octaprenylphenol hydroxylase (anaerobic)
   2-Octaprenylphenol + 2 ATP + 3 Water + Nicotinamide adenine dinucleotide → 2-Octaprenyl-6-hydroxyphenol + 2 ADP + 3 proton + Nicotinamide adenine dinucleotide - reduced + 2 hydrogenphosphate  (cytosol)
   MetaNetX MNXR3981

7. 2-octaprenyl-6-hydroxyphenol methylase, EC 2.1.1.222, 2.1.1.64
   2-Octaprenyl-6-hydroxyphenol + S-Adenosyl-L-methionine → 2-Octaprenyl-6-methoxyphenol + S-Adenosyl-L-homocysteine + proton  (cytosol)
   MetaNetX MNXR3953

8. 2-octaprenyl-6-methoxyphenol hydroxylase (anaerobic), EC 1.14.13.-
   2-Octaprenyl-6-methoxyphenol + 2 ATP + 3 Water + Nicotinamide adenine dinucleotide → 2-Octaprenyl-6-methoxy-1,4-benzoquinol + 2 ADP + 3 proton + Nicotinamide adenine dinucleotide - reduced + 2 hydrogenphosphate  (cytosol)

9. 2-Octaprenyl-6-methoxy-benzoquinol methylase, EC 2.1.1.201
   2-Octaprenyl-6-methoxy-1,4-benzoquinol + S-Adenosyl-L-methionine → 2-Octaprenyl-3-methyl-6-methoxy- 1,4-benzoquinol + S-Adenosyl-L-homocysteine + proton  (cytosol)
   MetaNetX MNXR69584

10. 2-Octaprenyl-3-methyl-6-methoxy-1,4-benzoquinol hydroxylase (anaerobic), EC 1.14.13.-
   2-Octaprenyl-3-methyl-6-methoxy- 1,4-benzoquinol + 2 ATP + 3 Water + Nicotinamide adenine dinucleotide → 2-Octaprenyl-3-methyl-5-hydroxy-6-methoxy-1,4-benzoquinol + 2 ADP + 3 proton + Nicotinamide adenine dinucleotide - reduced + 2 hydrogenphosphate  (cytosol)
   MetaNetX MNXR69587

11. 3-Dimethylubiquinonol 3-methyltransferase, EC 2.1.1.64
   2-Octaprenyl-3-methyl-5-hydroxy-6-methoxy-1,4-benzoquinol + S-Adenosyl-L-methionine → S-Adenosyl-L-homocysteine + proton + Ubiquinol-8  (cytosol)
   MetaNetX MNXR1632

12. isochorismate synthase, EC 5.4.99.6
   chorismate ⇌ Isochorismate  (cytosol)
   Genes: 527023.3.1232.peg or 527023.3.4421.peg
   MetaNetX MNXR3070

13. 2-succinyl-5-enolpyruvyl-6-hydroxy-3-cyclohexene-1-carboxylic-acid synthase, EC 2.2.1.9
   2-Oxoglutarate + proton + Isochorismate → 2-Succinyl-5-enolpyruvyl-6-hydroxy-3-cyclohexene-1-carboxylate + Carbon dioxide  (cytosol)
   Genes: 527023.3.1233.peg
   MetaNetX MNXR57284

14. 2-succinyl-6-hydroxy-2,4-cyclohexadiene-1-carboxylate synthase, EC 4.2.99.20
   2-Succinyl-5-enolpyruvyl-6-hydroxy-3-cyclohexene-1-carboxylate → 2-Succinyl-6-hydroxy-2,4-cyclohexadiene-1-carboxylate + Pyruvate  (cytosol)
   Genes: 527023.3.1234.peg
   MetaNetX MNXR57288

15. O-succinylbenzoate-CoA synthase, EC 4.2.1.-
   2-Succinyl-6-hydroxy-2,4-cyclohexadiene-1-carboxylate → Water + o-Succinylbenzoate  (cytosol)
   Genes: 527023.3.1241.peg
   MetaNetX MNXR4945

16. o-succinylbenzoate-CoA ligase, EC 6.2.1.26
   ATP + Coenzyme A + o-Succinylbenzoate → AMP + Diphosphate + O-Succinylbenzoyl-CoA  (cytosol)
   Genes: 527023.3.1236.peg
   MetaNetX MNXR4944

17. 1,4-dihydroxy-2-naphthoyl-CoA synthase
   proton + O-Succinylbenzoyl-CoA → 1,4-Dihydroxy-2-naphthoyl-CoA + Water  (cytosol)
   Genes: BTHUR0006_RS22975

18. 1,4-dihydroxy-2-naphthoyl-CoA hydrolase
   1,4-Dihydroxy-2-naphthoyl-CoA + Water → Coenzyme A + 1,4-Dihydroxy-2-naphthoate + proton  (cytosol)
   Genes: 527023.3.1299.peg

19. 1,4-dihydroxy-2-naphthoate octaprenyltransferase
   1,4-Dihydroxy-2-naphthoate + all-trans-Octaprenyl diphosphate → 2-Demethylmenaquinone 8 + Carbon dioxide + proton + Diphosphate  (cytosol)
   Genes: 527023.3.1231.peg

20. S-adenosylmethione:2-demthylmenaquinone methyltransferase (menaquinone 8)
   2-Demethylmenaquinone 8 + S-Adenosyl-L-methionine → S-Adenosyl-L-homocysteine + proton + Menaquinone 8  (cytosol)
   Genes: BTHUR0006_RS02960 or BTHUR0006_RS15440

21. naphthoate synthase, EC 4.1.3.36
   O-Succinylbenzoyl-CoA → Coenzyme A + 1,4-Dihydroxy-2-naphthoate  (cytosol)
   Genes: 527023.3.1235.peg
   MetaNetX MNXR3857